De Novo Triacylglycerol Biosynthesis TG(18:1(11Z)/16:1(9Z)/20:3(8Z,11Z,14Z)) (SMP0033048, PW033950)

Organism: Homo sapiens
Category: Metabolite Pathway / Metabolic

Summary:
A triglyceride (TG, triacylglycerol, TAG, or triacylglyceride) is an ester derived from glycerol and three fatty acids. Triglycerides are the main constituents of body fat in humans and other animals, as well as vegetable fat. They are also present in the blood to enable the bidirectional transference of adipose fat and blood glucose from the liver, and are a major component of human skin oils. (Wikipedia) De novo biosynthesis of triglycerides is also known as the phosphatidic acid pathway, and it is mainly associated with the liver and adipose tissue. All membrane-localized enzymes are coloured dark green in the image. First, dihydroxyacetone phosphate (or glycerone phosphate) from glycolysis is used by the cytosolic enzyme glycerol-3-phosphate dehydrogenase [NAD(+)] to synthesize sn-glycerol 3-phosphate. Second, the mitochondrial outer membrane enzyme glycerol-3-phosphate acyltransferase esterifies an acyl-group to the sn-1 position of sn-glycerol 3-phosphate to form 1-acyl-sn-glycerol 3-phosphate (lysophosphatidic acid or LPA). The next three steps are localized to the endoplasmic reticulum membrane. The enzyme 1-acyl-sn-glycerol-3-phosphate acyltransferase converts LPA into phosphatidic acid (1,2-diacyl-sn-glycerol 3-phosphate) by esterifying an acyl-group to the sn-2 position of the glycerol backbone. Next, magnesium-dependent phosphatidate phosphatase catalyzes the conversion of phosphatidic acid into diacylglycerol. Last, the enzyme diacylglycerol O-acyltransferase synthesizes triacylglycerol from diacylglycerol and a fatty acyl-CoA.

Steps:
1. NADH + Dihydroxyacetone phosphate + Hydrogen Ion => NAD + Glycerol 3-phosphate; enzyme: Glycerol-3-phosphate dehydrogenase [NAD(+)], cytoplasmic (GPD1)
2. Glycerol 3-phosphate + cis-Vaccenoyl-CoA => Coenzyme A + LPA(18:1(11Z)/0:0); enzyme: Glycerol-3-phosphate acyltransferase 1, mitochondrial (GPAM)
3. Palmitoleyl-CoA + LPA(18:1(11Z)/0:0) => Coenzyme A + PA(18:1(11Z)/16:1(9Z)); enzyme: 1-acyl-sn-glycerol-3-phosphate acyltransferase alpha (AGPAT1)
4. Water + PA(18:1(11Z)/16:1(9Z)) => DG(18:1(11Z)/16:1(9Z)/0:0) + Phosphate; enzyme: Phosphatidate phosphatase LPIN1 (LPIN1)
5. Dihomo-gamma-Linolenoyl-CoA + DG(18:1(11Z)/16:1(9Z)/0:0) => Coenzyme A + TG(18:1(11Z)/16:1(9Z)/20:3(8Z,11Z,14Z)); enzyme: Diacylglycerol O-acyltransferase 1 (DGAT1)

Linked pathways:
Glycolysis via Dihydroxyacetone phosphate

Proteins:
Glycerol-3-phosphate acyltransferase 1, mitochondrial (GPAM, Q9HCL2); Glycerol-3-phosphate dehydrogenase [NAD(+)], cytoplasmic (GPD1, P21695); 1-acyl-sn-glycerol-3-phosphate acyltransferase alpha (AGPAT1, Q99943); Diacylglycerol O-acyltransferase 1 (DGAT1, O75907); Phosphatidate phosphatase LPIN1 (LPIN1, Q14693)

Metabolites:
Coenzyme A; DG(18:1(11Z)/16:1(9Z)/0:0); Dihomo-gamma-Linolenoyl-CoA; Dihydroxyacetone phosphate; Glycerol 3-phosphate; Hydrogen Ion; LPA(18:1(11Z)/0:0); NAD; NADH; PA(18:1(11Z)/16:1(9Z)); Palmitoleyl-CoA; Phosphate; TG(18:1(11Z)/16:1(9Z)/20:3(8Z,11Z,14Z)); Water; cis-Vaccenoyl-CoA

References:
PMID 18238778, PMID 21873652, PMID 16214399, PMID 8944226, PMID 24549054, PMID 7772607, PMID 14702039, PMID 17974005